53346.53 (emmamglass/Bacterial_Pathogens_GENRE_Database): Methane metabolism
Organism: Enterococcus mundtii
8 reactions and 13 genes.
The model file names no subsystems; reactions are grouped by the subsystem or pathway that their identifiers have in BiGG, VMH, KEGG or MetaCyc, so a group may be only a fragment of its pathway.
The model names genes by KEGG entries, such as emu:EMQU_0715. These are probably homologs, not this organism's own genes.

1. Fructose-Bisphosphate Aldolase, Putative, EC 4.1.2.13
   Glycerone-phosphate + Glyceraldehyde3-phosphate <=> D-fructose-1,6-bisphosphate  (cytosol)
   Genes: emu:EMQU_0715 or emu:EMQU_0289

2. Phosphofructokinase, EC 2.7.1.11
   D-fructose-6-phosphate + ATP <=> D-fructose-1,6-bisphosphate + ADP + H+  (cytosol)
   Genes: emu:EMQU_1665 or emu:EMQU_1003

3. Fructose-1,6-Bisphosphatase, Putative / D-Fructose-1,6-Bisphosphate 1-Phosphohydrolase, Putative / Fbpase, Putative, EC 3.1.3.11
   H2O + D-fructose-1,6-bisphosphate <=> Phosphate + D-fructose-6-phosphate  (cytosol)
   Genes: emu:EMQU_2039

4. D-Arabino-Hex-3-Ulose-6-Phosphate Isomerase, EC 5.3.1.27
   D-arabino-6-Phospho-hex-3-ulose <=> D-fructose-6-phosphate  (cytosol)
   Genes: mew:MSWAN_0109

5. 5,10-methylenetetrahydromethanopterin:glycine hydroxymethyltransferase, EC 2.1.2.-, 2.1.2.1
   H4MPT + L-Serine <=> 5,10-Methylenetetrahydromethanopterin + H2O + Glycine  (cytosol)
   Genes: aji:C0Z10_10315 or emu:EMQU_2351

6. RXN-2962, EC 1.-.-.-, 1.1.1.284
   S-(Hydroxymethyl)glutathione + NAD <=> NADH + H+ + S-Formylglutathione  (cytosol)
   Genes: emu:EMQU_0315 or emu:EMQU_0525

7. S-FORMYLGLUTATHIONE-HYDROLASE-RXN, EC 3.1.2.12
   S-Formylglutathione + H2O <=> GSH + Formate + H+  (cytosol)
   Genes: emu:EMQU_0526 or pgi:PG_0425

8. (2S)-Lactyl-2-Diphospho-5'-Guanosine:7,8-Didemethyl-8-Hydroxy-5-Deazariboflavin Lactylphosphotransferase, EC 2.7.8.28
   7,8-didemethyl-8-hydroxy-5-deazariboflavin + lactyl-(2)-diphospho-(5')-guanosine => 10-[(2S,3S,4R)-5-{[(1S)-1-carboxylatoethyl phosphonato]oxy}-2,3,4-trihydroxypentyl]-8-hydroxy- 2,4-dioxo-2H,3H,4H,10H-pyrimido[4,5-b]quinolin-3-ide + H+ + GMP  (cytosol)
   Genes: gah:GAH_01892